MAGs_co_8030 (ParkinsonLab/ChickenGIT_modeling): coumarins biosynthesis (engineered)
Organism: an organism or community that the file does not name
6 reactions and 2 genes.

1. 4-Coumarate:CoA ligase (AMP-forming), EC 6.2.1.12
   ATP + CoA + 4-Coumarate -> H+ + PPi + AMP + 4-Coumaroyl-CoA  (cytosol)
   Genes: MAGs_co_8030_fna27_17243_15177

2. Caffeate:CoA ligase (AMP-forming), EC 6.2.1.12
   ATP + CoA + Caffeate -> H+ + PPi + AMP + Caffeoyl-CoA  (cytosol)
   Genes: MAGs_co_8030_fna27_17243_15177

3. Ferulate:CoA ligase (AMP-forming), EC 6.2.1.34
   ATP + CoA + Ferulate -> H+ + PPi + AMP + Feruloyl-CoA  (cytosol)
   Genes: MAGs_co_8030_fna27_17243_15195

4. Sinapate:CoA ligase (AMP-forming), EC 6.2.1.12
   ATP + CoA + Sinapate -> H+ + PPi + AMP + Sinapoyl-CoA  (cytosol)
   Genes: MAGs_co_8030_fna27_17243_15177

5. trans-Cinnamate:CoA ligase (AMP-forming), EC 6.2.1.12
   ATP + CoA + (E)-Cinnamate -> H+ + PPi + AMP + Cinnamoyl-CoA  (cytosol)
   Genes: MAGs_co_8030_fna27_17243_15177

6. 4-coumarate:CoA ligase (AMP-forming), EC 6.2.1.12
   ATP + CoA + 5-Hydroxyferulate -> PPi + AMP + 5-Hydroxyferuloyl-CoA  (cytosol)
   Genes: MAGs_co_8030_fna27_17243_15177